Cardiolipin Biosynthesis CL(10:0/14:0/i-16:0/24:0) (SMP0177715, PW179407)

Organism: Homo sapiens
Category: Metabolite Pathway / Metabolic

Summary
Cardiolipin (CL) is an important component of the inner mitochondrial membrane where it constitutes about 20% of the total lipid composition. It is essential for the optimal function of numerous enzymes that are involved in mitochondrial energy metabolism (Wikipedia). Cardiolipin biosynthesis occurs mainly in the mitochondria, but there also exists an alternative synthesis route for CDP-diacylglycerol that takes place in the endoplasmic reticulum. This second route may supplement this pathway. All membrane-localized enzymes are coloured dark green in the image. First, dihydroxyacetone phosphate (or glycerone phosphate) from glycolysis is used by the cytosolic enzyme glycerol-3-phosphate dehydrogenase [NAD(+)] to synthesize sn-glycerol 3-phosphate. Second, the mitochondrial outer membrane enzyme glycerol-3-phosphate acyltransferase esterifies an acyl-group to the sn-1 position of sn-glycerol 3-phosphate to form 1-acyl-sn-glycerol 3-phosphate (lysophosphatidic acid or LPA). Third, the enzyme 1-acyl-sn-glycerol-3-phosphate acyltransferase converts LPA into phosphatidic acid (PA or 1,2-diacyl-sn-glycerol 3-phosphate) by esterifying an acyl-group to the sn-2 position of the glycerol backbone. PA is then transferred to the inner mitochondrial membrane to continue cardiolipin synthesis. Fourth, magnesium-dependent phosphatidate cytidylyltransferase catalyzes the conversion of PA into CDP-diacylglycerol. Fifth, CDP-diacylglycerol--glycerol-3-phosphate 3-phosphatidyltransferase synthesizes phosphatidylglycerophosphate (PGP). Sixth, phosphatidylglycerophosphatase and protein-tyrosine phosphatase dephosphorylates PGP to form phosphatidylglycerol (PG). Last, cardiolipin synthase catalyzes the synthesis of cardiolipin by transferring a phosphatidyl group from a second CDP-diacylglycerol to PG. It requires a divalent metal cation cofactor.

References
PMID 16678169, PMID 21173190, PMID 22409430, PMID 18238778, PMID 16460752, PMID 24549054, PMID 7772607, PMID 14702039, PMID 17974005